One subsystem of 571.706 (emmamglass/ProbioticsAndWomensHealth), a genome-scale metabolic model of Klebsiella oxytoca: 3 reactions and 3 genes.
The model file names no subsystems; reactions are grouped by the subsystem or pathway that their identifiers have in BiGG, VMH, KEGG or MetaCyc, so a group may be only a fragment of its pathway.
Identifiers like koc:AB185_15455 are KEGG genes, often of other species, which seem to stand in for this genome's matching genes.

- (+)-7-Isojasmonic acid CoA + Acetyl-CoA <-> 3-Oxo-OPC4-CoA + CoA in the cytosol. rxn07689 (EC 2.3.1.16), encoded by koc:AB185_15455 or kox:KOX_07830 or koc:AB185_20100.
- OPC6-CoA + Acetyl-CoA <-> 3-Oxo-OPC8-CoA + CoA in the cytosol. rxn07681 (EC 2.3.1.16), encoded by koc:AB185_15455 or kox:KOX_07830 or koc:AB185_20100.
- OPC4-CoA + Acetyl-CoA <-> 3-Oxo-OPC6-CoA + CoA in the cytosol. rxn07685 (EC 2.3.1.16), encoded by koc:AB185_15455 or kox:KOX_07830 or koc:AB185_20100.

Genes: koc:AB185_15455, kox:KOX_07830, koc:AB185_20100

Subsystem: alpha-Linolenic acid metabolism